Degradation of aromatic compounds - Campylobacter lari RM16712
KEGG pathway clm01220
Organism: Campylobacter lari RM16712 (Prokaryotes > Bacteria > Campylobacterota > Campylobacter)
Derived from the reference map by orthology, which does not show that the pathway is active here.
Class: Pathway map

Reactions
  2-Hydroxymuconate <=> gamma-Oxalocrotonate (R03966, EC 5.3.2.6). Catalysed by 4-oxalocrotonate tautomerase: UPTC16712_1395.
  2-Hydroxy-5-methyl-cis,cis-muconate <=> 2-Oxo-5-methyl-cis-muconate (R05389, EC 5.3.2.6). Catalysed by 4-oxalocrotonate tautomerase: UPTC16712_1395.
  Phenol => 4-Hydroxybenzoate. 4-Hydroxybenzoate <=> Phenol + CO2 (R01238, EC 4.1.1.61). Catalysed by flavin prenyltransferase: ubiX (UPTC16712_0760).
